Model Exported from COBRA Toolbox (emilpaulitz/PCM): Lightreactions (part 18 of 21)
Organism: an organism or community that the file does not name
796 reactions and 101 genes.

694. photosystem II (PSII_h_EXP_286), EC 1.10.3.9
   2 H2O, water [chloroplast] + 4 H+, proton [chloroplast] + 4 Photon [chloroplast] + 2 Plastoquinone-9 [chloroplast] + 0.00851752 prot_G00051 [chloroplast] + 0.00847227 prot_G00218 [chloroplast] + 0.0043989 prot_G00343 [chloroplast] + 0.00585607 prot_G00358 [chloroplast] + 0.00354605 prot_G00440 [chloroplast] + 0.00411388 prot_G00501 [chloroplast] + 0.00334461 prot_G00683 [chloroplast] + 0.0105954 prot_G00802 [chloroplast] + 0.00747528 prot_G01167 [chloroplast] + 0.0033811 prot_G01577 [chloroplast] + 0.0170967 prot_G01588 [chloroplast] + 0.0118793 prot_G01611 [chloroplast] + 0.0254748 prot_G01667 [chloroplast] + 0.0144323 prot_P56761 [chloroplast] + 0.00342562 prot_P56779 [chloroplast] + 0.00150243 prot_P56781 [chloroplast] + 0.0025454 prot_P56782 [chloroplast] + 0.00239724 prot_P56790 [chloroplast] + 0.00163125 prot_P60129 [chloroplast] + 0.00139477 prot_P61839 [chloroplast] + 0.00161446 prot_P62095 [chloroplast] + 0.00152104 prot_P62100 [chloroplast] + 0.00138054 prot_P62109 [chloroplast] + 0.00172321 prot_P62113 [chloroplast] → O2, oxygen [chloroplast] + 4 H+, proton [thylakoidLumen] + 2 Plastoquinol-9 [chloroplast]
   Genes: ATws_4_CG10030 and ATws_4_CG10290 and ATws_4_CG10590 and ATws_4_CG10720 and AtCg00070 and AtCg00080 and AtCg00220 and AtCg00270 and AtCg00300 and AtCg00550 and AtCg00560 and AtCg00570 and AtCg00580 and AtCg00690 and AtCg00700 and ATws_4_1G15590 and ATws_4_1G43070 and ATws_4_1G60760 and ATws_4_1G71530 and ATws_4_2G14110 and ATws_4_2G29430 and ATws_4_3G30190 and ATws_4_3G46140 and ATws_4_4G15270

695. photosystem II (PSII_h_EXP_287), EC 1.10.3.9
   2 H2O, water [chloroplast] + 4 H+, proton [chloroplast] + 4 Photon [chloroplast] + 2 Plastoquinone-9 [chloroplast] + 0.00851752 prot_G00051 [chloroplast] + 0.00847227 prot_G00218 [chloroplast] + 0.0043989 prot_G00343 [chloroplast] + 0.00585607 prot_G00358 [chloroplast] + 0.00354605 prot_G00440 [chloroplast] + 0.00411388 prot_G00501 [chloroplast] + 0.00334461 prot_G00683 [chloroplast] + 0.0105954 prot_G00802 [chloroplast] + 0.00747528 prot_G01167 [chloroplast] + 0.0254748 prot_G01565 [chloroplast] + 0.0033811 prot_G01577 [chloroplast] + 0.0170967 prot_G01588 [chloroplast] + 0.0118793 prot_G01611 [chloroplast] + 0.0144323 prot_P56761 [chloroplast] + 0.00342562 prot_P56779 [chloroplast] + 0.00150243 prot_P56781 [chloroplast] + 0.0025454 prot_P56782 [chloroplast] + 0.00239724 prot_P56790 [chloroplast] + 0.00163125 prot_P60129 [chloroplast] + 0.00139477 prot_P61839 [chloroplast] + 0.00161446 prot_P62095 [chloroplast] + 0.00152104 prot_P62100 [chloroplast] + 0.00138054 prot_P62109 [chloroplast] + 0.00172321 prot_P62113 [chloroplast] → O2, oxygen [chloroplast] + 4 H+, proton [thylakoidLumen] + 2 Plastoquinol-9 [chloroplast]
   Genes: ATws_4_CG10030 and ATws_4_CG10240 and ATws_4_CG10590 and ATws_4_CG10720 and AtCg00070 and AtCg00080 and AtCg00220 and AtCg00270 and AtCg00300 and AtCg00550 and AtCg00560 and AtCg00570 and AtCg00580 and AtCg00690 and AtCg00700 and ATws_4_1G15590 and ATws_4_1G43070 and ATws_4_1G60760 and ATws_4_1G71530 and ATws_4_2G14110 and ATws_4_2G29430 and ATws_4_3G30190 and ATws_4_3G46140 and ATws_4_4G15270

696. photosystem II (PSII_h_EXP_288), EC 1.10.3.9
   2 H2O, water [chloroplast] + 4 H+, proton [chloroplast] + 4 Photon [chloroplast] + 2 Plastoquinone-9 [chloroplast] + 0.00851752 prot_G00051 [chloroplast] + 0.00847227 prot_G00218 [chloroplast] + 0.0043989 prot_G00343 [chloroplast] + 0.00585607 prot_G00358 [chloroplast] + 0.00354605 prot_G00440 [chloroplast] + 0.00411388 prot_G00501 [chloroplast] + 0.00334461 prot_G00683 [chloroplast] + 0.00721216 prot_G00953 [chloroplast] + 0.0106338 prot_G01359 [chloroplast] + 0.0118793 prot_G01581 [chloroplast] + 0.0170967 prot_G01602 [chloroplast] + 0.0033811 prot_G01625 [chloroplast] + 0.0254748 prot_G01672 [chloroplast] + 0.0144323 prot_P56761 [chloroplast] + 0.00342562 prot_P56779 [chloroplast] + 0.00150243 prot_P56781 [chloroplast] + 0.0025454 prot_P56782 [chloroplast] + 0.00239724 prot_P56790 [chloroplast] + 0.00163125 prot_P60129 [chloroplast] + 0.00139477 prot_P61839 [chloroplast] + 0.00161446 prot_P62095 [chloroplast] + 0.00152104 prot_P62100 [chloroplast] + 0.00138054 prot_P62109 [chloroplast] + 0.00172321 prot_P62113 [chloroplast] → O2, oxygen [chloroplast] + 4 H+, proton [thylakoidLumen] + 2 Plastoquinol-9 [chloroplast]
   Genes: ATws_4_CG10400 and ATws_4_CG10820 and ATws_4_CG10830 and ATws_4_CG11260 and AtCg00070 and AtCg00080 and AtCg00220 and AtCg00270 and AtCg00300 and AtCg00550 and AtCg00560 and AtCg00570 and AtCg00580 and AtCg00690 and AtCg00700 and ATws_4_1G15590 and ATws_4_1G43070 and ATws_4_1G60760 and ATws_4_1G71530 and ATws_4_2G14110 and ATws_4_2G29430 and ATws_4_3G30190 and ATws_4_4G28450 and ATws_4_5G64980

697. photosystem II (PSII_h_EXP_29), EC 1.10.3.9
   2 H2O, water [chloroplast] + 4 H+, proton [chloroplast] + 4 Photon [chloroplast] + 2 Plastoquinone-9 [chloroplast] + 0.00851752 prot_G00051 [chloroplast] + 0.00847227 prot_G00218 [chloroplast] + 0.0043989 prot_G00343 [chloroplast] + 0.00585607 prot_G00358 [chloroplast] + 0.00354605 prot_G00440 [chloroplast] + 0.00411388 prot_G00501 [chloroplast] + 0.00334461 prot_G00683 [chloroplast] + 0.00721216 prot_G00953 [chloroplast] + 0.0106338 prot_G01359 [chloroplast] + 0.0118793 prot_G01575 [chloroplast] + 0.0033811 prot_G01577 [chloroplast] + 0.0170967 prot_G01602 [chloroplast] + 0.0254748 prot_G01667 [chloroplast] + 0.0144323 prot_P56761 [chloroplast] + 0.00342562 prot_P56779 [chloroplast] + 0.00150243 prot_P56781 [chloroplast] + 0.0025454 prot_P56782 [chloroplast] + 0.00239724 prot_P56790 [chloroplast] + 0.00163125 prot_P60129 [chloroplast] + 0.00139477 prot_P61839 [chloroplast] + 0.00161446 prot_P62095 [chloroplast] + 0.00152104 prot_P62100 [chloroplast] + 0.00138054 prot_P62109 [chloroplast] + 0.00172321 prot_P62113 [chloroplast] → O2, oxygen [chloroplast] + 4 H+, proton [thylakoidLumen] + 2 Plastoquinol-9 [chloroplast]
   Genes: ATws_4_CG10180 and ATws_4_CG10290 and ATws_4_CG10720 and ATws_4_CG10820 and AtCg00070 and AtCg00080 and AtCg00220 and AtCg00270 and AtCg00300 and AtCg00550 and AtCg00560 and AtCg00570 and AtCg00580 and AtCg00690 and AtCg00700 and ATws_4_1G15590 and ATws_4_1G43070 and ATws_4_1G60760 and ATws_4_1G71530 and ATws_4_2G14110 and ATws_4_2G29430 and ATws_4_3G30190 and ATws_4_4G28450 and ATws_4_5G64980

698. photosystem II (PSII_h_EXP_3), EC 1.10.3.9
   2 H2O, water [chloroplast] + 4 H+, proton [chloroplast] + 4 Photon [chloroplast] + 2 Plastoquinone-9 [chloroplast] + 0.00851752 prot_G00051 [chloroplast] + 0.00847227 prot_G00218 [chloroplast] + 0.0043989 prot_G00343 [chloroplast] + 0.00585607 prot_G00358 [chloroplast] + 0.00354605 prot_G00440 [chloroplast] + 0.00411388 prot_G00501 [chloroplast] + 0.00334461 prot_G00683 [chloroplast] + 0.00721216 prot_G00953 [chloroplast] + 0.0106338 prot_G01359 [chloroplast] + 0.0118793 prot_G01581 [chloroplast] + 0.0170967 prot_G01602 [chloroplast] + 0.0033811 prot_G01625 [chloroplast] + 0.0254748 prot_G01667 [chloroplast] + 0.0144323 prot_P56761 [chloroplast] + 0.00342562 prot_P56779 [chloroplast] + 0.00150243 prot_P56781 [chloroplast] + 0.0025454 prot_P56782 [chloroplast] + 0.00239724 prot_P56790 [chloroplast] + 0.00163125 prot_P60129 [chloroplast] + 0.00139477 prot_P61839 [chloroplast] + 0.00161446 prot_P62095 [chloroplast] + 0.00152104 prot_P62100 [chloroplast] + 0.00138054 prot_P62109 [chloroplast] + 0.00172321 prot_P62113 [chloroplast] → O2, oxygen [chloroplast] + 4 H+, proton [thylakoidLumen] + 2 Plastoquinol-9 [chloroplast]
   Genes: ATws_4_CG10290 and ATws_4_CG10820 and ATws_4_CG10830 and ATws_4_CG11260 and AtCg00070 and AtCg00080 and AtCg00220 and AtCg00270 and AtCg00300 and AtCg00550 and AtCg00560 and AtCg00570 and AtCg00580 and AtCg00690 and AtCg00700 and ATws_4_1G15590 and ATws_4_1G43070 and ATws_4_1G60760 and ATws_4_1G71530 and ATws_4_2G14110 and ATws_4_2G29430 and ATws_4_3G30190 and ATws_4_4G28450 and ATws_4_5G64980

699. photosystem II (PSII_h_EXP_30), EC 1.10.3.9
   2 H2O, water [chloroplast] + 4 H+, proton [chloroplast] + 4 Photon [chloroplast] + 2 Plastoquinone-9 [chloroplast] + 0.00851752 prot_G00051 [chloroplast] + 0.00847227 prot_G00218 [chloroplast] + 0.0043989 prot_G00343 [chloroplast] + 0.00585607 prot_G00358 [chloroplast] + 0.00354605 prot_G00440 [chloroplast] + 0.00411388 prot_G00501 [chloroplast] + 0.00334461 prot_G00683 [chloroplast] + 0.00721216 prot_G00953 [chloroplast] + 0.0106338 prot_G01359 [chloroplast] + 0.0170967 prot_G01574 [chloroplast] + 0.0118793 prot_G01575 [chloroplast] + 0.0033811 prot_G01625 [chloroplast] + 0.0254748 prot_G01667 [chloroplast] + 0.0144323 prot_P56761 [chloroplast] + 0.00342562 prot_P56779 [chloroplast] + 0.00150243 prot_P56781 [chloroplast] + 0.0025454 prot_P56782 [chloroplast] + 0.00239724 prot_P56790 [chloroplast] + 0.00163125 prot_P60129 [chloroplast] + 0.00139477 prot_P61839 [chloroplast] + 0.00161446 prot_P62095 [chloroplast] + 0.00152104 prot_P62100 [chloroplast] + 0.00138054 prot_P62109 [chloroplast] + 0.00172321 prot_P62113 [chloroplast] → O2, oxygen [chloroplast] + 4 H+, proton [thylakoidLumen] + 2 Plastoquinol-9 [chloroplast]
   Genes: ATws_4_CG10180 and ATws_4_CG10290 and ATws_4_CG10710 and ATws_4_CG10830 and AtCg00070 and AtCg00080 and AtCg00220 and AtCg00270 and AtCg00300 and AtCg00550 and AtCg00560 and AtCg00570 and AtCg00580 and AtCg00690 and AtCg00700 and ATws_4_1G15590 and ATws_4_1G43070 and ATws_4_1G60760 and ATws_4_1G71530 and ATws_4_2G14110 and ATws_4_2G29430 and ATws_4_3G30190 and ATws_4_4G28450 and ATws_4_5G64980

700. photosystem II (PSII_h_EXP_31), EC 1.10.3.9
   2 H2O, water [chloroplast] + 4 H+, proton [chloroplast] + 4 Photon [chloroplast] + 2 Plastoquinone-9 [chloroplast] + 0.00851752 prot_G00051 [chloroplast] + 0.00847227 prot_G00218 [chloroplast] + 0.0043989 prot_G00343 [chloroplast] + 0.00585607 prot_G00358 [chloroplast] + 0.00354605 prot_G00440 [chloroplast] + 0.00411388 prot_G00501 [chloroplast] + 0.00334461 prot_G00683 [chloroplast] + 0.00721216 prot_G00953 [chloroplast] + 0.0106338 prot_G01359 [chloroplast] + 0.0118793 prot_G01575 [chloroplast] + 0.0170967 prot_G01588 [chloroplast] + 0.0033811 prot_G01625 [chloroplast] + 0.0254748 prot_G01672 [chloroplast] + 0.0144323 prot_P56761 [chloroplast] + 0.00342562 prot_P56779 [chloroplast] + 0.00150243 prot_P56781 [chloroplast] + 0.0025454 prot_P56782 [chloroplast] + 0.00239724 prot_P56790 [chloroplast] + 0.00163125 prot_P60129 [chloroplast] + 0.00139477 prot_P61839 [chloroplast] + 0.00161446 prot_P62095 [chloroplast] + 0.00152104 prot_P62100 [chloroplast] + 0.00138054 prot_P62109 [chloroplast] + 0.00172321 prot_P62113 [chloroplast] → O2, oxygen [chloroplast] + 4 H+, proton [thylakoidLumen] + 2 Plastoquinol-9 [chloroplast]
   Genes: ATws_4_CG10180 and ATws_4_CG10400 and ATws_4_CG10590 and ATws_4_CG10830 and AtCg00070 and AtCg00080 and AtCg00220 and AtCg00270 and AtCg00300 and AtCg00550 and AtCg00560 and AtCg00570 and AtCg00580 and AtCg00690 and AtCg00700 and ATws_4_1G15590 and ATws_4_1G43070 and ATws_4_1G60760 and ATws_4_1G71530 and ATws_4_2G14110 and ATws_4_2G29430 and ATws_4_3G30190 and ATws_4_4G28450 and ATws_4_5G64980

701. photosystem II (PSII_h_EXP_32), EC 1.10.3.9
   2 H2O, water [chloroplast] + 4 H+, proton [chloroplast] + 4 Photon [chloroplast] + 2 Plastoquinone-9 [chloroplast] + 0.00851752 prot_G00051 [chloroplast] + 0.00847227 prot_G00218 [chloroplast] + 0.0043989 prot_G00343 [chloroplast] + 0.00585607 prot_G00358 [chloroplast] + 0.00354605 prot_G00440 [chloroplast] + 0.00411388 prot_G00501 [chloroplast] + 0.00334461 prot_G00683 [chloroplast] + 0.00721216 prot_G00953 [chloroplast] + 0.0106338 prot_G01359 [chloroplast] + 0.0118793 prot_G01554 [chloroplast] + 0.0254748 prot_G01565 [chloroplast] + 0.0170967 prot_G01602 [chloroplast] + 0.0033811 prot_G01625 [chloroplast] + 0.0144323 prot_P56761 [chloroplast] + 0.00342562 prot_P56779 [chloroplast] + 0.00150243 prot_P56781 [chloroplast] + 0.0025454 prot_P56782 [chloroplast] + 0.00239724 prot_P56790 [chloroplast] + 0.00163125 prot_P60129 [chloroplast] + 0.00139477 prot_P61839 [chloroplast] + 0.00161446 prot_P62095 [chloroplast] + 0.00152104 prot_P62100 [chloroplast] + 0.00138054 prot_P62109 [chloroplast] + 0.00172321 prot_P62113 [chloroplast] → O2, oxygen [chloroplast] + 4 H+, proton [thylakoidLumen] + 2 Plastoquinol-9 [chloroplast]
   Genes: ATws_4_CG10110 and ATws_4_CG10240 and ATws_4_CG10820 and ATws_4_CG10830 and AtCg00070 and AtCg00080 and AtCg00220 and AtCg00270 and AtCg00300 and AtCg00550 and AtCg00560 and AtCg00570 and AtCg00580 and AtCg00690 and AtCg00700 and ATws_4_1G15590 and ATws_4_1G43070 and ATws_4_1G60760 and ATws_4_1G71530 and ATws_4_2G14110 and ATws_4_2G29430 and ATws_4_3G30190 and ATws_4_4G28450 and ATws_4_5G64980

702. photosystem II (PSII_h_EXP_33), EC 1.10.3.9
   2 H2O, water [chloroplast] + 4 H+, proton [chloroplast] + 4 Photon [chloroplast] + 2 Plastoquinone-9 [chloroplast] + 0.00851752 prot_G00051 [chloroplast] + 0.00847227 prot_G00218 [chloroplast] + 0.0043989 prot_G00343 [chloroplast] + 0.00585607 prot_G00358 [chloroplast] + 0.00354605 prot_G00440 [chloroplast] + 0.00411388 prot_G00501 [chloroplast] + 0.00334461 prot_G00683 [chloroplast] + 0.00721216 prot_G00953 [chloroplast] + 0.0106338 prot_G01359 [chloroplast] + 0.0033811 prot_G01577 [chloroplast] + 0.0170967 prot_G01602 [chloroplast] + 0.0118793 prot_G01611 [chloroplast] + 0.0254748 prot_G01672 [chloroplast] + 0.0144323 prot_P56761 [chloroplast] + 0.00342562 prot_P56779 [chloroplast] + 0.00150243 prot_P56781 [chloroplast] + 0.0025454 prot_P56782 [chloroplast] + 0.00239724 prot_P56790 [chloroplast] + 0.00163125 prot_P60129 [chloroplast] + 0.00139477 prot_P61839 [chloroplast] + 0.00161446 prot_P62095 [chloroplast] + 0.00152104 prot_P62100 [chloroplast] + 0.00138054 prot_P62109 [chloroplast] + 0.00172321 prot_P62113 [chloroplast] → O2, oxygen [chloroplast] + 4 H+, proton [thylakoidLumen] + 2 Plastoquinol-9 [chloroplast]
   Genes: ATws_4_CG10030 and ATws_4_CG10400 and ATws_4_CG10720 and ATws_4_CG10820 and AtCg00070 and AtCg00080 and AtCg00220 and AtCg00270 and AtCg00300 and AtCg00550 and AtCg00560 and AtCg00570 and AtCg00580 and AtCg00690 and AtCg00700 and ATws_4_1G15590 and ATws_4_1G43070 and ATws_4_1G60760 and ATws_4_1G71530 and ATws_4_2G14110 and ATws_4_2G29430 and ATws_4_3G30190 and ATws_4_4G28450 and ATws_4_5G64980

703. photosystem II (PSII_h_EXP_34), EC 1.10.3.9
   2 H2O, water [chloroplast] + 4 H+, proton [chloroplast] + 4 Photon [chloroplast] + 2 Plastoquinone-9 [chloroplast] + 0.00851752 prot_G00051 [chloroplast] + 0.00847227 prot_G00218 [chloroplast] + 0.0043989 prot_G00343 [chloroplast] + 0.00585607 prot_G00358 [chloroplast] + 0.00354605 prot_G00440 [chloroplast] + 0.00411388 prot_G00501 [chloroplast] + 0.00334461 prot_G00683 [chloroplast] + 0.00721216 prot_G00953 [chloroplast] + 0.0106338 prot_G01359 [chloroplast] + 0.0170967 prot_G01574 [chloroplast] + 0.0118793 prot_G01611 [chloroplast] + 0.0033811 prot_G01625 [chloroplast] + 0.0254748 prot_G01672 [chloroplast] + 0.0144323 prot_P56761 [chloroplast] + 0.00342562 prot_P56779 [chloroplast] + 0.00150243 prot_P56781 [chloroplast] + 0.0025454 prot_P56782 [chloroplast] + 0.00239724 prot_P56790 [chloroplast] + 0.00163125 prot_P60129 [chloroplast] + 0.00139477 prot_P61839 [chloroplast] + 0.00161446 prot_P62095 [chloroplast] + 0.00152104 prot_P62100 [chloroplast] + 0.00138054 prot_P62109 [chloroplast] + 0.00172321 prot_P62113 [chloroplast] → O2, oxygen [chloroplast] + 4 H+, proton [thylakoidLumen] + 2 Plastoquinol-9 [chloroplast]
   Genes: ATws_4_CG10030 and ATws_4_CG10400 and ATws_4_CG10710 and ATws_4_CG10830 and AtCg00070 and AtCg00080 and AtCg00220 and AtCg00270 and AtCg00300 and AtCg00550 and AtCg00560 and AtCg00570 and AtCg00580 and AtCg00690 and AtCg00700 and ATws_4_1G15590 and ATws_4_1G43070 and ATws_4_1G60760 and ATws_4_1G71530 and ATws_4_2G14110 and ATws_4_2G29430 and ATws_4_3G30190 and ATws_4_4G28450 and ATws_4_5G64980

704. photosystem II (PSII_h_EXP_35), EC 1.10.3.9
   2 H2O, water [chloroplast] + 4 H+, proton [chloroplast] + 4 Photon [chloroplast] + 2 Plastoquinone-9 [chloroplast] + 0.00851752 prot_G00051 [chloroplast] + 0.00847227 prot_G00218 [chloroplast] + 0.0043989 prot_G00343 [chloroplast] + 0.00585607 prot_G00358 [chloroplast] + 0.00354605 prot_G00440 [chloroplast] + 0.00411388 prot_G00501 [chloroplast] + 0.00334461 prot_G00683 [chloroplast] + 0.00721216 prot_G00953 [chloroplast] + 0.0106338 prot_G01359 [chloroplast] + 0.0170967 prot_G01602 [chloroplast] + 0.0118793 prot_G01611 [chloroplast] + 0.0033811 prot_G01625 [chloroplast] + 0.0254748 prot_G01667 [chloroplast] + 0.0144323 prot_P56761 [chloroplast] + 0.00342562 prot_P56779 [chloroplast] + 0.00150243 prot_P56781 [chloroplast] + 0.0025454 prot_P56782 [chloroplast] + 0.00239724 prot_P56790 [chloroplast] + 0.00163125 prot_P60129 [chloroplast] + 0.00139477 prot_P61839 [chloroplast] + 0.00161446 prot_P62095 [chloroplast] + 0.00152104 prot_P62100 [chloroplast] + 0.00138054 prot_P62109 [chloroplast] + 0.00172321 prot_P62113 [chloroplast] → O2, oxygen [chloroplast] + 4 H+, proton [thylakoidLumen] + 2 Plastoquinol-9 [chloroplast]
   Genes: ATws_4_CG10030 and ATws_4_CG10290 and ATws_4_CG10820 and ATws_4_CG10830 and AtCg00070 and AtCg00080 and AtCg00220 and AtCg00270 and AtCg00300 and AtCg00550 and AtCg00560 and AtCg00570 and AtCg00580 and AtCg00690 and AtCg00700 and ATws_4_1G15590 and ATws_4_1G43070 and ATws_4_1G60760 and ATws_4_1G71530 and ATws_4_2G14110 and ATws_4_2G29430 and ATws_4_3G30190 and ATws_4_4G28450 and ATws_4_5G64980

705. photosystem II (PSII_h_EXP_36), EC 1.10.3.9
   2 H2O, water [chloroplast] + 4 H+, proton [chloroplast] + 4 Photon [chloroplast] + 2 Plastoquinone-9 [chloroplast] + 0.00851752 prot_G00051 [chloroplast] + 0.00847227 prot_G00218 [chloroplast] + 0.0043989 prot_G00343 [chloroplast] + 0.00585607 prot_G00358 [chloroplast] + 0.00354605 prot_G00440 [chloroplast] + 0.00411388 prot_G00501 [chloroplast] + 0.00334461 prot_G00683 [chloroplast] + 0.00721216 prot_G00953 [chloroplast] + 0.0106338 prot_G01359 [chloroplast] + 0.0254748 prot_G01565 [chloroplast] + 0.0118793 prot_G01575 [chloroplast] + 0.0033811 prot_G01577 [chloroplast] + 0.0170967 prot_G01602 [chloroplast] + 0.0144323 prot_P56761 [chloroplast] + 0.00342562 prot_P56779 [chloroplast] + 0.00150243 prot_P56781 [chloroplast] + 0.0025454 prot_P56782 [chloroplast] + 0.00239724 prot_P56790 [chloroplast] + 0.00163125 prot_P60129 [chloroplast] + 0.00139477 prot_P61839 [chloroplast] + 0.00161446 prot_P62095 [chloroplast] + 0.00152104 prot_P62100 [chloroplast] + 0.00138054 prot_P62109 [chloroplast] + 0.00172321 prot_P62113 [chloroplast] → O2, oxygen [chloroplast] + 4 H+, proton [thylakoidLumen] + 2 Plastoquinol-9 [chloroplast]
   Genes: ATws_4_CG10180 and ATws_4_CG10240 and ATws_4_CG10720 and ATws_4_CG10820 and AtCg00070 and AtCg00080 and AtCg00220 and AtCg00270 and AtCg00300 and AtCg00550 and AtCg00560 and AtCg00570 and AtCg00580 and AtCg00690 and AtCg00700 and ATws_4_1G15590 and ATws_4_1G43070 and ATws_4_1G60760 and ATws_4_1G71530 and ATws_4_2G14110 and ATws_4_2G29430 and ATws_4_3G30190 and ATws_4_4G28450 and ATws_4_5G64980

706. photosystem II (PSII_h_EXP_37), EC 1.10.3.9
   2 H2O, water [chloroplast] + 4 H+, proton [chloroplast] + 4 Photon [chloroplast] + 2 Plastoquinone-9 [chloroplast] + 0.00851752 prot_G00051 [chloroplast] + 0.00847227 prot_G00218 [chloroplast] + 0.0043989 prot_G00343 [chloroplast] + 0.00585607 prot_G00358 [chloroplast] + 0.00354605 prot_G00440 [chloroplast] + 0.00411388 prot_G00501 [chloroplast] + 0.00334461 prot_G00683 [chloroplast] + 0.00721216 prot_G00953 [chloroplast] + 0.0106338 prot_G01359 [chloroplast] + 0.0254748 prot_G01565 [chloroplast] + 0.0170967 prot_G01574 [chloroplast] + 0.0118793 prot_G01575 [chloroplast] + 0.0033811 prot_G01625 [chloroplast] + 0.0144323 prot_P56761 [chloroplast] + 0.00342562 prot_P56779 [chloroplast] + 0.00150243 prot_P56781 [chloroplast] + 0.0025454 prot_P56782 [chloroplast] + 0.00239724 prot_P56790 [chloroplast] + 0.00163125 prot_P60129 [chloroplast] + 0.00139477 prot_P61839 [chloroplast] + 0.00161446 prot_P62095 [chloroplast] + 0.00152104 prot_P62100 [chloroplast] + 0.00138054 prot_P62109 [chloroplast] + 0.00172321 prot_P62113 [chloroplast] → O2, oxygen [chloroplast] + 4 H+, proton [thylakoidLumen] + 2 Plastoquinol-9 [chloroplast]
   Genes: ATws_4_CG10180 and ATws_4_CG10240 and ATws_4_CG10710 and ATws_4_CG10830 and AtCg00070 and AtCg00080 and AtCg00220 and AtCg00270 and AtCg00300 and AtCg00550 and AtCg00560 and AtCg00570 and AtCg00580 and AtCg00690 and AtCg00700 and ATws_4_1G15590 and ATws_4_1G43070 and ATws_4_1G60760 and ATws_4_1G71530 and ATws_4_2G14110 and ATws_4_2G29430 and ATws_4_3G30190 and ATws_4_4G28450 and ATws_4_5G64980

707. photosystem II (PSII_h_EXP_38), EC 1.10.3.9
   2 H2O, water [chloroplast] + 4 H+, proton [chloroplast] + 4 Photon [chloroplast] + 2 Plastoquinone-9 [chloroplast] + 0.00851752 prot_G00051 [chloroplast] + 0.00847227 prot_G00218 [chloroplast] + 0.0043989 prot_G00343 [chloroplast] + 0.00585607 prot_G00358 [chloroplast] + 0.00354605 prot_G00440 [chloroplast] + 0.00411388 prot_G00501 [chloroplast] + 0.00334461 prot_G00683 [chloroplast] + 0.00721216 prot_G00953 [chloroplast] + 0.0106338 prot_G01359 [chloroplast] + 0.0118793 prot_G01554 [chloroplast] + 0.0170967 prot_G01574 [chloroplast] + 0.0033811 prot_G01577 [chloroplast] + 0.0254748 prot_G01672 [chloroplast] + 0.0144323 prot_P56761 [chloroplast] + 0.00342562 prot_P56779 [chloroplast] + 0.00150243 prot_P56781 [chloroplast] + 0.0025454 prot_P56782 [chloroplast] + 0.00239724 prot_P56790 [chloroplast] + 0.00163125 prot_P60129 [chloroplast] + 0.00139477 prot_P61839 [chloroplast] + 0.00161446 prot_P62095 [chloroplast] + 0.00152104 prot_P62100 [chloroplast] + 0.00138054 prot_P62109 [chloroplast] + 0.00172321 prot_P62113 [chloroplast] → O2, oxygen [chloroplast] + 4 H+, proton [thylakoidLumen] + 2 Plastoquinol-9 [chloroplast]
   Genes: ATws_4_CG10110 and ATws_4_CG10400 and ATws_4_CG10710 and ATws_4_CG10720 and AtCg00070 and AtCg00080 and AtCg00220 and AtCg00270 and AtCg00300 and AtCg00550 and AtCg00560 and AtCg00570 and AtCg00580 and AtCg00690 and AtCg00700 and ATws_4_1G15590 and ATws_4_1G43070 and ATws_4_1G60760 and ATws_4_1G71530 and ATws_4_2G14110 and ATws_4_2G29430 and ATws_4_3G30190 and ATws_4_4G28450 and ATws_4_5G64980

708. photosystem II (PSII_h_EXP_39), EC 1.10.3.9
   2 H2O, water [chloroplast] + 4 H+, proton [chloroplast] + 4 Photon [chloroplast] + 2 Plastoquinone-9 [chloroplast] + 0.00851752 prot_G00051 [chloroplast] + 0.00847227 prot_G00218 [chloroplast] + 0.0043989 prot_G00343 [chloroplast] + 0.00585607 prot_G00358 [chloroplast] + 0.00354605 prot_G00440 [chloroplast] + 0.00411388 prot_G00501 [chloroplast] + 0.00334461 prot_G00683 [chloroplast] + 0.00721216 prot_G00953 [chloroplast] + 0.0106338 prot_G01359 [chloroplast] + 0.0118793 prot_G01554 [chloroplast] + 0.0033811 prot_G01577 [chloroplast] + 0.0170967 prot_G01602 [chloroplast] + 0.0254748 prot_G01667 [chloroplast] + 0.0144323 prot_P56761 [chloroplast] + 0.00342562 prot_P56779 [chloroplast] + 0.00150243 prot_P56781 [chloroplast] + 0.0025454 prot_P56782 [chloroplast] + 0.00239724 prot_P56790 [chloroplast] + 0.00163125 prot_P60129 [chloroplast] + 0.00139477 prot_P61839 [chloroplast] + 0.00161446 prot_P62095 [chloroplast] + 0.00152104 prot_P62100 [chloroplast] + 0.00138054 prot_P62109 [chloroplast] + 0.00172321 prot_P62113 [chloroplast] → O2, oxygen [chloroplast] + 4 H+, proton [thylakoidLumen] + 2 Plastoquinol-9 [chloroplast]
   Genes: ATws_4_CG10110 and ATws_4_CG10290 and ATws_4_CG10720 and ATws_4_CG10820 and AtCg00070 and AtCg00080 and AtCg00220 and AtCg00270 and AtCg00300 and AtCg00550 and AtCg00560 and AtCg00570 and AtCg00580 and AtCg00690 and AtCg00700 and ATws_4_1G15590 and ATws_4_1G43070 and ATws_4_1G60760 and ATws_4_1G71530 and ATws_4_2G14110 and ATws_4_2G29430 and ATws_4_3G30190 and ATws_4_4G28450 and ATws_4_5G64980

709. photosystem II (PSII_h_EXP_4), EC 1.10.3.9
   2 H2O, water [chloroplast] + 4 H+, proton [chloroplast] + 4 Photon [chloroplast] + 2 Plastoquinone-9 [chloroplast] + 0.00851752 prot_G00051 [chloroplast] + 0.00847227 prot_G00218 [chloroplast] + 0.0043989 prot_G00343 [chloroplast] + 0.00585607 prot_G00358 [chloroplast] + 0.00354605 prot_G00440 [chloroplast] + 0.00411388 prot_G00501 [chloroplast] + 0.00334461 prot_G00683 [chloroplast] + 0.00721216 prot_G00953 [chloroplast] + 0.0106338 prot_G01359 [chloroplast] + 0.0254748 prot_G01565 [chloroplast] + 0.0118793 prot_G01581 [chloroplast] + 0.0170967 prot_G01602 [chloroplast] + 0.0033811 prot_G01625 [chloroplast] + 0.0144323 prot_P56761 [chloroplast] + 0.00342562 prot_P56779 [chloroplast] + 0.00150243 prot_P56781 [chloroplast] + 0.0025454 prot_P56782 [chloroplast] + 0.00239724 prot_P56790 [chloroplast] + 0.00163125 prot_P60129 [chloroplast] + 0.00139477 prot_P61839 [chloroplast] + 0.00161446 prot_P62095 [chloroplast] + 0.00152104 prot_P62100 [chloroplast] + 0.00138054 prot_P62109 [chloroplast] + 0.00172321 prot_P62113 [chloroplast] → O2, oxygen [chloroplast] + 4 H+, proton [thylakoidLumen] + 2 Plastoquinol-9 [chloroplast]
   Genes: ATws_4_CG10240 and ATws_4_CG10820 and ATws_4_CG10830 and ATws_4_CG11260 and AtCg00070 and AtCg00080 and AtCg00220 and AtCg00270 and AtCg00300 and AtCg00550 and AtCg00560 and AtCg00570 and AtCg00580 and AtCg00690 and AtCg00700 and ATws_4_1G15590 and ATws_4_1G43070 and ATws_4_1G60760 and ATws_4_1G71530 and ATws_4_2G14110 and ATws_4_2G29430 and ATws_4_3G30190 and ATws_4_4G28450 and ATws_4_5G64980

710. photosystem II (PSII_h_EXP_40), EC 1.10.3.9
   2 H2O, water [chloroplast] + 4 H+, proton [chloroplast] + 4 Photon [chloroplast] + 2 Plastoquinone-9 [chloroplast] + 0.00851752 prot_G00051 [chloroplast] + 0.00847227 prot_G00218 [chloroplast] + 0.0043989 prot_G00343 [chloroplast] + 0.00585607 prot_G00358 [chloroplast] + 0.00354605 prot_G00440 [chloroplast] + 0.00411388 prot_G00501 [chloroplast] + 0.00334461 prot_G00683 [chloroplast] + 0.00721216 prot_G00953 [chloroplast] + 0.0106338 prot_G01359 [chloroplast] + 0.0118793 prot_G01554 [chloroplast] + 0.0170967 prot_G01574 [chloroplast] + 0.0033811 prot_G01625 [chloroplast] + 0.0254748 prot_G01667 [chloroplast] + 0.0144323 prot_P56761 [chloroplast] + 0.00342562 prot_P56779 [chloroplast] + 0.00150243 prot_P56781 [chloroplast] + 0.0025454 prot_P56782 [chloroplast] + 0.00239724 prot_P56790 [chloroplast] + 0.00163125 prot_P60129 [chloroplast] + 0.00139477 prot_P61839 [chloroplast] + 0.00161446 prot_P62095 [chloroplast] + 0.00152104 prot_P62100 [chloroplast] + 0.00138054 prot_P62109 [chloroplast] + 0.00172321 prot_P62113 [chloroplast] → O2, oxygen [chloroplast] + 4 H+, proton [thylakoidLumen] + 2 Plastoquinol-9 [chloroplast]
   Genes: ATws_4_CG10110 and ATws_4_CG10290 and ATws_4_CG10710 and ATws_4_CG10830 and AtCg00070 and AtCg00080 and AtCg00220 and AtCg00270 and AtCg00300 and AtCg00550 and AtCg00560 and AtCg00570 and AtCg00580 and AtCg00690 and AtCg00700 and ATws_4_1G15590 and ATws_4_1G43070 and ATws_4_1G60760 and ATws_4_1G71530 and ATws_4_2G14110 and ATws_4_2G29430 and ATws_4_3G30190 and ATws_4_4G28450 and ATws_4_5G64980

711. photosystem II (PSII_h_EXP_41), EC 1.10.3.9
   2 H2O, water [chloroplast] + 4 H+, proton [chloroplast] + 4 Photon [chloroplast] + 2 Plastoquinone-9 [chloroplast] + 0.00851752 prot_G00051 [chloroplast] + 0.00847227 prot_G00218 [chloroplast] + 0.0043989 prot_G00343 [chloroplast] + 0.00585607 prot_G00358 [chloroplast] + 0.00354605 prot_G00440 [chloroplast] + 0.00411388 prot_G00501 [chloroplast] + 0.00334461 prot_G00683 [chloroplast] + 0.00721216 prot_G00953 [chloroplast] + 0.0106338 prot_G01359 [chloroplast] + 0.0118793 prot_G01554 [chloroplast] + 0.0170967 prot_G01588 [chloroplast] + 0.0033811 prot_G01625 [chloroplast] + 0.0254748 prot_G01672 [chloroplast] + 0.0144323 prot_P56761 [chloroplast] + 0.00342562 prot_P56779 [chloroplast] + 0.00150243 prot_P56781 [chloroplast] + 0.0025454 prot_P56782 [chloroplast] + 0.00239724 prot_P56790 [chloroplast] + 0.00163125 prot_P60129 [chloroplast] + 0.00139477 prot_P61839 [chloroplast] + 0.00161446 prot_P62095 [chloroplast] + 0.00152104 prot_P62100 [chloroplast] + 0.00138054 prot_P62109 [chloroplast] + 0.00172321 prot_P62113 [chloroplast] → O2, oxygen [chloroplast] + 4 H+, proton [thylakoidLumen] + 2 Plastoquinol-9 [chloroplast]
   Genes: ATws_4_CG10110 and ATws_4_CG10400 and ATws_4_CG10590 and ATws_4_CG10830 and AtCg00070 and AtCg00080 and AtCg00220 and AtCg00270 and AtCg00300 and AtCg00550 and AtCg00560 and AtCg00570 and AtCg00580 and AtCg00690 and AtCg00700 and ATws_4_1G15590 and ATws_4_1G43070 and ATws_4_1G60760 and ATws_4_1G71530 and ATws_4_2G14110 and ATws_4_2G29430 and ATws_4_3G30190 and ATws_4_4G28450 and ATws_4_5G64980

712. photosystem II (PSII_h_EXP_42), EC 1.10.3.9
   2 H2O, water [chloroplast] + 4 H+, proton [chloroplast] + 4 Photon [chloroplast] + 2 Plastoquinone-9 [chloroplast] + 0.00851752 prot_G00051 [chloroplast] + 0.00847227 prot_G00218 [chloroplast] + 0.0043989 prot_G00343 [chloroplast] + 0.00585607 prot_G00358 [chloroplast] + 0.00354605 prot_G00440 [chloroplast] + 0.00411388 prot_G00501 [chloroplast] + 0.00334461 prot_G00683 [chloroplast] + 0.00721216 prot_G00953 [chloroplast] + 0.0106338 prot_G01359 [chloroplast] + 0.0254748 prot_G01565 [chloroplast] + 0.0170967 prot_G01602 [chloroplast] + 0.0118793 prot_G01611 [chloroplast] + 0.0033811 prot_G01625 [chloroplast] + 0.0144323 prot_P56761 [chloroplast] + 0.00342562 prot_P56779 [chloroplast] + 0.00150243 prot_P56781 [chloroplast] + 0.0025454 prot_P56782 [chloroplast] + 0.00239724 prot_P56790 [chloroplast] + 0.00163125 prot_P60129 [chloroplast] + 0.00139477 prot_P61839 [chloroplast] + 0.00161446 prot_P62095 [chloroplast] + 0.00152104 prot_P62100 [chloroplast] + 0.00138054 prot_P62109 [chloroplast] + 0.00172321 prot_P62113 [chloroplast] → O2, oxygen [chloroplast] + 4 H+, proton [thylakoidLumen] + 2 Plastoquinol-9 [chloroplast]
   Genes: ATws_4_CG10030 and ATws_4_CG10240 and ATws_4_CG10820 and ATws_4_CG10830 and AtCg00070 and AtCg00080 and AtCg00220 and AtCg00270 and AtCg00300 and AtCg00550 and AtCg00560 and AtCg00570 and AtCg00580 and AtCg00690 and AtCg00700 and ATws_4_1G15590 and ATws_4_1G43070 and ATws_4_1G60760 and ATws_4_1G71530 and ATws_4_2G14110 and ATws_4_2G29430 and ATws_4_3G30190 and ATws_4_4G28450 and ATws_4_5G64980

713. photosystem II (PSII_h_EXP_43), EC 1.10.3.9
   2 H2O, water [chloroplast] + 4 H+, proton [chloroplast] + 4 Photon [chloroplast] + 2 Plastoquinone-9 [chloroplast] + 0.00851752 prot_G00051 [chloroplast] + 0.00847227 prot_G00218 [chloroplast] + 0.0043989 prot_G00343 [chloroplast] + 0.00585607 prot_G00358 [chloroplast] + 0.00354605 prot_G00440 [chloroplast] + 0.00411388 prot_G00501 [chloroplast] + 0.00334461 prot_G00683 [chloroplast] + 0.00721216 prot_G00953 [chloroplast] + 0.0106338 prot_G01359 [chloroplast] + 0.0170967 prot_G01574 [chloroplast] + 0.0118793 prot_G01575 [chloroplast] + 0.0033811 prot_G01577 [chloroplast] + 0.0254748 prot_G01667 [chloroplast] + 0.0144323 prot_P56761 [chloroplast] + 0.00342562 prot_P56779 [chloroplast] + 0.00150243 prot_P56781 [chloroplast] + 0.0025454 prot_P56782 [chloroplast] + 0.00239724 prot_P56790 [chloroplast] + 0.00163125 prot_P60129 [chloroplast] + 0.00139477 prot_P61839 [chloroplast] + 0.00161446 prot_P62095 [chloroplast] + 0.00152104 prot_P62100 [chloroplast] + 0.00138054 prot_P62109 [chloroplast] + 0.00172321 prot_P62113 [chloroplast] → O2, oxygen [chloroplast] + 4 H+, proton [thylakoidLumen] + 2 Plastoquinol-9 [chloroplast]
   Genes: ATws_4_CG10180 and ATws_4_CG10290 and ATws_4_CG10710 and ATws_4_CG10720 and AtCg00070 and AtCg00080 and AtCg00220 and AtCg00270 and AtCg00300 and AtCg00550 and AtCg00560 and AtCg00570 and AtCg00580 and AtCg00690 and AtCg00700 and ATws_4_1G15590 and ATws_4_1G43070 and ATws_4_1G60760 and ATws_4_1G71530 and ATws_4_2G14110 and ATws_4_2G29430 and ATws_4_3G30190 and ATws_4_4G28450 and ATws_4_5G64980

714. photosystem II (PSII_h_EXP_44), EC 1.10.3.9
   2 H2O, water [chloroplast] + 4 H+, proton [chloroplast] + 4 Photon [chloroplast] + 2 Plastoquinone-9 [chloroplast] + 0.00851752 prot_G00051 [chloroplast] + 0.00847227 prot_G00218 [chloroplast] + 0.0043989 prot_G00343 [chloroplast] + 0.00585607 prot_G00358 [chloroplast] + 0.00354605 prot_G00440 [chloroplast] + 0.00411388 prot_G00501 [chloroplast] + 0.00334461 prot_G00683 [chloroplast] + 0.00721216 prot_G00953 [chloroplast] + 0.0106338 prot_G01359 [chloroplast] + 0.0118793 prot_G01575 [chloroplast] + 0.0033811 prot_G01577 [chloroplast] + 0.0170967 prot_G01588 [chloroplast] + 0.0254748 prot_G01672 [chloroplast] + 0.0144323 prot_P56761 [chloroplast] + 0.00342562 prot_P56779 [chloroplast] + 0.00150243 prot_P56781 [chloroplast] + 0.0025454 prot_P56782 [chloroplast] + 0.00239724 prot_P56790 [chloroplast] + 0.00163125 prot_P60129 [chloroplast] + 0.00139477 prot_P61839 [chloroplast] + 0.00161446 prot_P62095 [chloroplast] + 0.00152104 prot_P62100 [chloroplast] + 0.00138054 prot_P62109 [chloroplast] + 0.00172321 prot_P62113 [chloroplast] → O2, oxygen [chloroplast] + 4 H+, proton [thylakoidLumen] + 2 Plastoquinol-9 [chloroplast]
   Genes: ATws_4_CG10180 and ATws_4_CG10400 and ATws_4_CG10590 and ATws_4_CG10720 and AtCg00070 and AtCg00080 and AtCg00220 and AtCg00270 and AtCg00300 and AtCg00550 and AtCg00560 and AtCg00570 and AtCg00580 and AtCg00690 and AtCg00700 and ATws_4_1G15590 and ATws_4_1G43070 and ATws_4_1G60760 and ATws_4_1G71530 and ATws_4_2G14110 and ATws_4_2G29430 and ATws_4_3G30190 and ATws_4_4G28450 and ATws_4_5G64980

715. photosystem II (PSII_h_EXP_45), EC 1.10.3.9
   2 H2O, water [chloroplast] + 4 H+, proton [chloroplast] + 4 Photon [chloroplast] + 2 Plastoquinone-9 [chloroplast] + 0.00851752 prot_G00051 [chloroplast] + 0.00847227 prot_G00218 [chloroplast] + 0.0043989 prot_G00343 [chloroplast] + 0.00585607 prot_G00358 [chloroplast] + 0.00354605 prot_G00440 [chloroplast] + 0.00411388 prot_G00501 [chloroplast] + 0.00334461 prot_G00683 [chloroplast] + 0.00721216 prot_G00953 [chloroplast] + 0.0106338 prot_G01359 [chloroplast] + 0.0118793 prot_G01575 [chloroplast] + 0.0170967 prot_G01588 [chloroplast] + 0.0033811 prot_G01625 [chloroplast] + 0.0254748 prot_G01667 [chloroplast] + 0.0144323 prot_P56761 [chloroplast] + 0.00342562 prot_P56779 [chloroplast] + 0.00150243 prot_P56781 [chloroplast] + 0.0025454 prot_P56782 [chloroplast] + 0.00239724 prot_P56790 [chloroplast] + 0.00163125 prot_P60129 [chloroplast] + 0.00139477 prot_P61839 [chloroplast] + 0.00161446 prot_P62095 [chloroplast] + 0.00152104 prot_P62100 [chloroplast] + 0.00138054 prot_P62109 [chloroplast] + 0.00172321 prot_P62113 [chloroplast] → O2, oxygen [chloroplast] + 4 H+, proton [thylakoidLumen] + 2 Plastoquinol-9 [chloroplast]
   Genes: ATws_4_CG10180 and ATws_4_CG10290 and ATws_4_CG10590 and ATws_4_CG10830 and AtCg00070 and AtCg00080 and AtCg00220 and AtCg00270 and AtCg00300 and AtCg00550 and AtCg00560 and AtCg00570 and AtCg00580 and AtCg00690 and AtCg00700 and ATws_4_1G15590 and ATws_4_1G43070 and ATws_4_1G60760 and ATws_4_1G71530 and ATws_4_2G14110 and ATws_4_2G29430 and ATws_4_3G30190 and ATws_4_4G28450 and ATws_4_5G64980

716. photosystem II (PSII_h_EXP_46), EC 1.10.3.9
   2 H2O, water [chloroplast] + 4 H+, proton [chloroplast] + 4 Photon [chloroplast] + 2 Plastoquinone-9 [chloroplast] + 0.00851752 prot_G00051 [chloroplast] + 0.00847227 prot_G00218 [chloroplast] + 0.0043989 prot_G00343 [chloroplast] + 0.00585607 prot_G00358 [chloroplast] + 0.00354605 prot_G00440 [chloroplast] + 0.00411388 prot_G00501 [chloroplast] + 0.00334461 prot_G00683 [chloroplast] + 0.00721216 prot_G00953 [chloroplast] + 0.0106338 prot_G01359 [chloroplast] + 0.0118793 prot_G01554 [chloroplast] + 0.0254748 prot_G01565 [chloroplast] + 0.0033811 prot_G01577 [chloroplast] + 0.0170967 prot_G01602 [chloroplast] + 0.0144323 prot_P56761 [chloroplast] + 0.00342562 prot_P56779 [chloroplast] + 0.00150243 prot_P56781 [chloroplast] + 0.0025454 prot_P56782 [chloroplast] + 0.00239724 prot_P56790 [chloroplast] + 0.00163125 prot_P60129 [chloroplast] + 0.00139477 prot_P61839 [chloroplast] + 0.00161446 prot_P62095 [chloroplast] + 0.00152104 prot_P62100 [chloroplast] + 0.00138054 prot_P62109 [chloroplast] + 0.00172321 prot_P62113 [chloroplast] → O2, oxygen [chloroplast] + 4 H+, proton [thylakoidLumen] + 2 Plastoquinol-9 [chloroplast]
   Genes: ATws_4_CG10110 and ATws_4_CG10240 and ATws_4_CG10720 and ATws_4_CG10820 and AtCg00070 and AtCg00080 and AtCg00220 and AtCg00270 and AtCg00300 and AtCg00550 and AtCg00560 and AtCg00570 and AtCg00580 and AtCg00690 and AtCg00700 and ATws_4_1G15590 and ATws_4_1G43070 and ATws_4_1G60760 and ATws_4_1G71530 and ATws_4_2G14110 and ATws_4_2G29430 and ATws_4_3G30190 and ATws_4_4G28450 and ATws_4_5G64980